One subsystem of ST31246_grampos_2022gapclosed (jeremymchacon/comets_protocols), a genome-scale metabolic model of an organism or community that the file does not name: 109 reactions and 60 genes.
The model file names no subsystems; reactions are grouped by the subsystem or pathway that their identifiers have in BiGG, VMH, KEGG or MetaCyc, so a group may be only a fragment of its pathway.

1. 3-oxoacyl-[acyl-carrier-protein] reductase (n-C4:0), EC 1.1.1.100
   Acetoacetyl-ACP + H+ + NADPH ⇌ (3R)-3-Hydroxyacyl-[acyl-carrier protein] + NADP+  (cytosol)
   Genes: G_ST2698408538 or ST2698408557 or ST2698408876

2. 3-hydroxyacyl-[acyl-carrier-protein] dehydratase (n-C4:0), EC 4.2.1.58
   (3R)-3-Hydroxyacyl-[acyl-carrier protein] → But-2-enoyl-[acyl-carrier protein] + H2O  (cytosol)

3. Enoyl-[acyl-carrier-protein] reductase (NADPH) (n-C4:0), EC 2.3.1.86
   But-2-enoyl-[acyl-carrier protein] + H+ + NADPH → Butyryl-ACP (n-C4:0ACP) + NADP+  (cytosol)

4. 3-oxoacyl-[acyl-carrier-protein] synthase (n-C6:0), EC 2.3.1.86
   Butyryl-ACP (n-C4:0ACP) + H+ + Malonyl-[acyl-carrier protein] → 3-Oxohexanoyl-[acyl-carrier protein] + Acyl carrier protein + CO2  (cytosol)
   Genes: G_ST2698409491 or ST2698414049 or ST2698415455 or ST2698415830

5. 3-oxoacyl-[acyl-carrier-protein] reductase (n-C6:0), EC 2.3.1.86
   3-Oxohexanoyl-[acyl-carrier protein] + H+ + NADPH ⇌ (R)-3-Hydroxyhexanoyl-[acyl-carrier protein] + NADP+  (cytosol)
   Genes: G_ST2698408538 or ST2698408557 or ST2698408876

6. 3-hydroxyacyl-[acyl-carrier-protein] dehydratase (n-C6:0), EC 4.2.1.59
   (R)-3-Hydroxyhexanoyl-[acyl-carrier protein] → H2O + Trans-Hex-2-enoyl-[acyl-carrier protein]  (cytosol)

7. Enoyl-[acyl-carrier-protein] reductase (NADH) (n-C6:0), EC 2.3.1.-
   H+ + NADH + Trans-Hex-2-enoyl-[acyl-carrier protein] → Hexanoyl-ACP (n-C6:0ACP) + NAD+  (cytosol)

8. 3-oxoacyl-[acyl-carrier-protein] synthase (n-C8:0), EC 2.3.1.86
   H+ + Hexanoyl-ACP (n-C6:0ACP) + Malonyl-[acyl-carrier protein] → 3-Oxooctanoyl-[acyl-carrier protein] + Acyl carrier protein + CO2  (cytosol)
   Genes: G_ST2698409491 or ST2698414049 or ST2698415455 or ST2698415830

9. 3-oxoacyl-[acyl-carrier-protein] reductase (n-C8:0), EC 2.3.1.86
   3-Oxooctanoyl-[acyl-carrier protein] + H+ + NADPH ⇌ (R)-3-Hydroxyoctanoyl-[acyl-carrier protein] + NADP+  (cytosol)
   Genes: G_ST2698408538 or ST2698408557 or ST2698408876

10. Acyl-[acyl-carrier-protein] synthetase (n-C14:0), EC 6.2.1.20
   Acyl carrier protein + ATP + Tetradecanoate (n-C14:0) → AMP + Myristoyl-ACP (n-C14:0ACP) + Diphosphate  (cytosol)
   Genes: ST2698411637

11. 3-oxoacyl-[acyl-carrier-protein] synthase (n-C16:0), EC 2.3.1.86
   H+ + Malonyl-[acyl-carrier protein] + Myristoyl-ACP (n-C14:0ACP) → 3-Oxohexadecanoyl-[acyl-carrier protein] + Acyl carrier protein + CO2  (cytosol)
   Genes: G_ST2698409491 or ST2698414049 or ST2698415455 or ST2698415830

12. 3-oxoacyl-[acyl-carrier-protein] reductase (n-C16:0), EC 2.3.1.86
   3-Oxohexadecanoyl-[acyl-carrier protein] + H+ + NADPH ⇌ R-3-hydroxypalmitoyl-[acyl-carrier protein] + NADP+  (cytosol)
   Genes: G_ST2698408538 or ST2698408557 or ST2698408876

13. 3-hydroxyacyl-[acyl-carrier-protein] dehydratase (n-C16:0), EC 4.2.1.59
   R-3-hydroxypalmitoyl-[acyl-carrier protein] → H2O + Trans-Hexadec-2-enoyl-[acyl-carrier protein]  (cytosol)

14. Enoyl-[acyl-carrier-protein] reductase (NADH) (n-C16:0), EC 1.3.1.9
   H+ + NADH + Trans-Hexadec-2-enoyl-[acyl-carrier protein] → NAD+ + Palmitoyl-ACP (n-C16:0ACP)  (cytosol)

15. 3-oxoacyl-[acyl-carrier-protein] synthase (n-C18:0), EC 2.3.1.41
   H+ + Malonyl-[acyl-carrier protein] + Palmitoyl-ACP (n-C16:0ACP) → 3-Oxooctadecanoyl-[acyl-carrier protein] + Acyl carrier protein + CO2  (cytosol)
   Genes: G_ST2698409491 or ST2698414049 or ST2698415455 or ST2698415830

16. 3-oxoacyl-[acyl-carrier-protein] reductase (n-C18:0), EC 1.1.1.100
   3-Oxooctadecanoyl-[acyl-carrier protein] + H+ + NADPH ⇌ (R)-3-Hydroxyoctadecanoyl-[acyl-carrier protein] + NADP+  (cytosol)
   Genes: G_ST2698408538 or ST2698408557 or ST2698408876

17. 3-hydroxyacyl-[acyl-carrier-protein] dehydratase (n-C18:0), EC 4.2.1.61
   (R)-3-Hydroxyoctadecanoyl-[acyl-carrier protein] → H2O + Trans-octadec-2-enoyl-[acyl-carrier protein]  (cytosol)

18. Enoyl-[acyl-carrier-protein] reductase (NADH) (n-C18:0), EC 1.3.1.9
   H+ + NADH + Trans-octadec-2-enoyl-[acyl-carrier protein] → NAD+ + Octadecanoyl-ACP (n-C18:0ACP)  (cytosol)

19. Acyl-[acyl-carrier-protein] synthetase  (n-C14:1), EC 6.2.1.20
   Acyl carrier protein + ATP + Tetradecenoate (n-C14:1) → AMP + Diphosphate + Cis-tetradec-7-enoyl-[acyl-carrier protein] (n-C14:1)  (cytosol)
   Genes: ST2698411637

20. 3-oxoacyl-[acyl-carrier-protein] synthase (n-C16:1), EC 2.3.1.41
   H+ + Malonyl-[acyl-carrier protein] + Cis-tetradec-7-enoyl-[acyl-carrier protein] (n-C14:1) → 3-oxo-cis-palm-9-eoyl-[acyl-carrier protein] + Acyl carrier protein + CO2  (cytosol)
   Genes: G_ST2698409491 or ST2698414049 or ST2698415455 or ST2698415830

21. 3-oxoacyl-[acyl-carrier-protein] reductase (n-C16:1), EC 1.1.1.100
   3-oxo-cis-palm-9-eoyl-[acyl-carrier protein] + H+ + NADPH → (R)-3-hydroxy-cis-palm-9-eoyl-[acyl-carrier protein] + NADP+  (cytosol)
   Genes: G_ST2698408538 or ST2698408557 or ST2698408876

22. 3-hydroxyacyl-[acyl-carrier-protein] dehydratase (n-C16:1), EC 4.2.1.61
   (R)-3-hydroxy-cis-palm-9-eoyl-[acyl-carrier protein] → H2O + Trans-3-cis-9-palmitoleoyl-[acyl-carrier protein]  (cytosol)

23. Enoyl-[acyl-carrier-protein] reductase (NADH) (n-C16:1), EC 1.3.1.9
   H+ + NADH + Trans-3-cis-9-palmitoleoyl-[acyl-carrier protein] → Cis-hexadec-9-enoyl-[acyl-carrier protein] (n-C16:1) + NAD+  (cytosol)

24. 3-oxoacyl-[acyl-carrier-protein] synthase (n-C18:1), EC 2.3.1.179
   H+ + Cis-hexadec-9-enoyl-[acyl-carrier protein] (n-C16:1) + Malonyl-[acyl-carrier protein] → 3-oxo-cis-vacc-11-enoyl-[acyl-carrier protein] + Acyl carrier protein + CO2  (cytosol)
   Genes: G_ST2698409491 or ST2698414049 or ST2698415455 or ST2698415830

25. 3-oxoacyl-[acyl-carrier-protein] reductase (n-C18:1), EC 1.1.1.100
   3-oxo-cis-vacc-11-enoyl-[acyl-carrier protein] + H+ + NADPH → (R)-3-hydroxy-cis-vacc-11-enoyl-[acyl-carrier protein] + NADP+  (cytosol)
   Genes: G_ST2698408538 or ST2698408557 or ST2698408876

26. 3-hydroxyacyl-[acyl-carrier-protein] dehydratase (n-C18:1), EC 4.2.1.61
   (R)-3-hydroxy-cis-vacc-11-enoyl-[acyl-carrier protein] → H2O + Trans-3-cis-11-vacceoyl-[acyl-carrier protein]  (cytosol)

27. Enoyl-[acyl-carrier-protein] reductase (NADH) (n-C18:1), EC 1.3.1.9
   H+ + NADH + Trans-3-cis-11-vacceoyl-[acyl-carrier protein] → NAD+ + Cis-octadec-11-enoyl-[acyl-carrier protein] (n-C18:1)  (cytosol)

28. Acyl-[acyl-carrier-protein] synthetase  (n-C16:0), EC 6.2.1.20
   Acyl carrier protein + ATP + Hexadecanoate (n-C16:0) → AMP + Palmitoyl-ACP (n-C16:0ACP) + Diphosphate  (cytosol)
   Genes: ST2698411637

29. Fatty-acyl-ACP hydrolase, EC 3.1.2.14
   H2O + Palmitoyl-ACP (n-C16:0ACP) → Acyl carrier protein + H+ + Hexadecanoate (n-C16:0)  (cytosol)
   Genes: ST2698411386

30. Acyl-[acyl-carrier-protein] synthetase  (n-C16:1)
   Acyl carrier protein + ATP + Hexadecenoate (n-C16:1) → AMP + Cis-hexadec-9-enoyl-[acyl-carrier protein] (n-C16:1) + Diphosphate  (cytosol)
   Genes: ST2698411637

31. Fatty-acyl-ACP hydrolase, EC 3.1.2.14
   H2O + Cis-hexadec-9-enoyl-[acyl-carrier protein] (n-C16:1) → Acyl carrier protein + H+ + Hexadecenoate (n-C16:1)  (cytosol)
   Genes: ST2698411386

32. Acyl-[acyl-carrier-protein] synthetase  (n-C18:1)
   Acyl carrier protein + ATP + Octadecenoate (n-C18:1) → AMP + Cis-octadec-11-enoyl-[acyl-carrier protein] (n-C18:1) + Diphosphate  (cytosol)
   Genes: ST2698411637

33. Acyl-[acyl-carrier-protein] synthetase  (n-C18:0), EC 6.2.1.20
   Acyl carrier protein + ATP + Octadecanoate (n-C18:0) → AMP + Octadecanoyl-ACP (n-C18:0ACP) + Diphosphate  (cytosol)
   Genes: ST2698411637

34. Acyl-[acyl-carrier-protein] synthetase  (n-C12:0), EC 6.2.1.
   Acyl carrier protein + ATP + Dodecanoate (n-C12:0) → AMP + Dodecanoyl-ACP (n-C12:0ACP) + Diphosphate  (cytosol)
   Genes: ST2698411637

35. 3-oxoacyl-[acyl-carrier-protein] synthase (n-C14:0), EC 2.3.1.86
   Dodecanoyl-ACP (n-C12:0ACP) + H+ + Malonyl-[acyl-carrier protein] → 3-Oxotetradecanoyl-[acyl-carrier protein] + Acyl carrier protein + CO2  (cytosol)
   Genes: G_ST2698409491 or ST2698414049 or ST2698415455 or ST2698415830

36. 3-oxoacyl-[acyl-carrier-protein] reductase (n-C14:0), EC 2.3.1.86
   3-Oxotetradecanoyl-[acyl-carrier protein] + H+ + NADPH ⇌ (R)-3-Hydroxytetradecanoyl-[acyl-carrier protein] + NADP+  (cytosol)
   Genes: G_ST2698408538 or ST2698408557 or ST2698408876

37. Acyl-[acyl-carrier-protein] synthetase  (n-C10:0), EC 6.2.1.20
   Acyl carrier protein + ATP + Decanoate (n-C10:0) → AMP + Decanoyl-ACP (n-C10:0ACP) + Diphosphate  (cytosol)
   Genes: ST2698411637

38. 3-oxoacyl-[acyl-carrier-protein] synthase (n-C12:0), EC 2.3.1.86
   Decanoyl-ACP (n-C10:0ACP) + H+ + Malonyl-[acyl-carrier protein] → 3-Oxododecanoyl-[acyl-carrier protein] + Acyl carrier protein + CO2  (cytosol)
   Genes: G_ST2698409491 or ST2698414049 or ST2698415455 or ST2698415830

39. 3-oxoacyl-[acyl-carrier-protein] reductase (n-C12:0), EC 2.3.1.86
   3-Oxododecanoyl-[acyl-carrier protein] + H+ + NADPH ⇌ (R)-3-Hydroxydodecanoyl-[acyl-carrier protein] + NADP+  (cytosol)
   Genes: G_ST2698408538 or ST2698408557 or ST2698408876

40. Acyl-[acyl-carrier-protein] synthetase  (n-C8:0), EC 6.2.1.
   Acyl carrier protein + ATP + Octanoate (n-C8:0) → AMP + Octanoyl-ACP (n-C8:0ACP) + Diphosphate  (cytosol)
   Genes: ST2698411637

41. 3-oxoacyl-[acyl-carrier-protein] synthase (n-C10:0), EC 2.3.1.86
   H+ + Malonyl-[acyl-carrier protein] + Octanoyl-ACP (n-C8:0ACP) → 3-Oxodecanoyl-[acyl-carrier protein] + Acyl carrier protein + CO2  (cytosol)
   Genes: G_ST2698409491 or ST2698414049 or ST2698415455 or ST2698415830

42. 3-oxoacyl-[acyl-carrier-protein] reductase (n-C10:0), EC 2.3.1.86
   3-Oxodecanoyl-[acyl-carrier protein] + H+ + NADPH ⇌ (R)-3-Hydroxydecanoyl-[acyl-carrier protein] + NADP+  (cytosol)
   Genes: G_ST2698408538 or ST2698408557 or ST2698408876

43. 3-hydroxyacyl-[acyl-carrier-protein] dehydratase (n-C10:0), EC 4.2.1.59
   (R)-3-Hydroxydecanoyl-[acyl-carrier protein] → H2O + Trans-Dec-2-enoyl-[acyl-carrier protein]  (cytosol)

44. Trans-2-decenoyl-ACP isomerase
   Trans-Dec-2-enoyl-[acyl-carrier protein] ⇌ Cis-dec-3-enoyl-[acyl-carrier protein] (n-C10:1)  (cytosol)

45. 3-oxoacyl-[acyl-carrier-protein] synthase (n-C12:1), EC 2.3.1.41
   Cis-dec-3-enoyl-[acyl-carrier protein] (n-C10:1) + H+ + Malonyl-[acyl-carrier protein] → 3-oxo-cis-dodec-5-enoyl-[acyl-carrier protein] + Acyl carrier protein + CO2  (cytosol)
   Genes: G_ST2698409491 or ST2698414049 or ST2698415455 or ST2698415830

46. 3-oxoacyl-[acyl-carrier-protein] reductase (n-C12:1), EC 1.1.1.100
   3-oxo-cis-dodec-5-enoyl-[acyl-carrier protein] + H+ + NADPH → (R)-3-hydroxy-cis-dodec-5-enoyl-[acyl-carrier protein] + NADP+  (cytosol)
   Genes: G_ST2698408538 or ST2698408557 or ST2698408876

47. 3-hydroxyacyl-[acyl-carrier-protein] dehydratase (n-C12:1), EC 4.2.1.61
   (R)-3-hydroxy-cis-dodec-5-enoyl-[acyl-carrier protein] → H2O + Trans-3-cis-5-dodecenoyl-[acyl-carrier protein]  (cytosol)

48. Enoyl-[acyl-carrier-protein] reductase (NADH) (n-C12:1), EC 1.3.1.9
   H+ + NADH + Trans-3-cis-5-dodecenoyl-[acyl-carrier protein] → Cis-dodec-5-enoyl-[acyl-carrier protein] (n-C12:1) + NAD+  (cytosol)

49. 3-oxoacyl-[acyl-carrier-protein] synthase (n-C14:1), EC 2.3.1.41
   Cis-dodec-5-enoyl-[acyl-carrier protein] (n-C12:1) + H+ + Malonyl-[acyl-carrier protein] → 3-oxo-cis-myristol-7-eoyl-[acyl-carrier protein] + Acyl carrier protein + CO2  (cytosol)
   Genes: G_ST2698409491 or ST2698414049 or ST2698415455 or ST2698415830

50. 3-oxoacyl-[acyl-carrier-protein] reductase (n-C14:1), EC 1.1.1.100
   3-oxo-cis-myristol-7-eoyl-[acyl-carrier protein] + H+ + NADPH → (R)-3-hydroxy-cis-myristol-7-eoyl-[acyl-carrier protein] + NADP+  (cytosol)
   Genes: G_ST2698408538 or ST2698408557 or ST2698408876

51. 3-hydroxyacyl-[acyl-carrier-protein] dehydratase (n-C14:1), EC 4.2.1.61
   (R)-3-hydroxy-cis-myristol-7-eoyl-[acyl-carrier protein] → H2O + Trans-3-cis-7-myristoleoyl-[acyl-carrier protein]  (cytosol)

52. Enoyl-[acyl-carrier-protein] reductase (NADPH) (n-C14:1), EC 1.3.1.10
   H+ + NADPH + Trans-3-cis-7-myristoleoyl-[acyl-carrier protein] → NADP+ + Cis-tetradec-7-enoyl-[acyl-carrier protein] (n-C14:1)  (cytosol)

53. Fatty-acyl-ACP hydrolase, EC 3.1.2.14
   H2O + Cis-tetradec-7-enoyl-[acyl-carrier protein] (n-C14:1) → Acyl carrier protein + H+ + Tetradecenoate (n-C14:1)  (cytosol)
   Genes: ST2698411386

54. Fatty-acyl-ACP hydrolase, EC 3.1.2.21
   Dodecanoyl-ACP (n-C12:0ACP) + H2O → Acyl carrier protein + Dodecanoate (n-C12:0) + H+  (cytosol)
   Genes: ST2698411386

55. Fatty-acyl-ACP hydrolase, EC 3.1.2.14
   H2O + Myristoyl-ACP (n-C14:0ACP) → Acyl carrier protein + H+ + Tetradecanoate (n-C14:0)  (cytosol)
   Genes: ST2698411386

56. D-alanine-D-alanine ligase (reversible), EC 6.3.2.4
   2 D-Alanine + ATP ⇌ ADP + D-Alanyl-D-alanine + H+ + Phosphate  (cytosol)
   Genes: G_ST2698410364 or ST2698413570

57. UDP-N-acetylmuramoyl-L-alanyl-D-glutamyl-meso-2,6-diaminopimeloyl-D-alanyl-D-alanine synthetase, EC 6.3.2.10
   D-Alanyl-D-alanine + ATP + UDP-N-acetylmuramoyl-L-alanyl-D-gamma-glutamyl-meso-2,6-diaminopimelate → ADP + H+ + Phosphate + UDP-N-acetylmuramoyl-L-alanyl-D-glutamyl-meso-2,6-diaminopimeloyl-D-alanyl-D-alanine  (cytosol)
   Genes: ST2698414402

58. Phospho-N-acetylmuramoyl-pentapeptide-transferase (meso-2,6-diaminopimelate), EC 2.7.8.13
   Undecaprenyl phosphate + UDP-N-acetylmuramoyl-L-alanyl-D-glutamyl-meso-2,6-diaminopimeloyl-D-alanyl-D-alanine → Undecaprenyl-diphospho-N-acetylmuramoyl-L-alanyl-D-glutamyl-meso-2,6-diaminopimeloyl-D-alanyl-D-alanine + UMP  (cytosol)
   Genes: ST2698414403

59. UDP-N-acetylglucosamine-N-acetylmuramyl-(pentapeptide)pyrophosphoryl-undecaprenol N-acetylglucosamine transferase, EC 2.4.1.227
   UDP-N-acetyl-D-glucosamine + Undecaprenyl-diphospho-N-acetylmuramoyl-L-alanyl-D-glutamyl-meso-2,6-diaminopimeloyl-D-alanyl-D-alanine → H+ + Undecaprenyl-diphospho-N-acetylmuramoyl-(N-acetylglucosamine)-L-ala-D-glu-meso-2,6-diaminopimeloyl-D-ala-D-ala + UDP  (cytosol)
   Genes: ST2698414406

60. PBP substrate translocator
   Undecaprenyl-diphospho-N-acetylmuramoyl-(N-acetylglucosamine)-L-ala-D-glu-meso-2,6-diaminopimeloyl-D-ala-D-ala [cytosol] ⇌ Undecaprenyl-diphospho-N-acetylmuramoyl-(N-acetylglucosamine)-L-ala-D-glu-meso-2,6-diaminopimeloyl-D-ala-D-ala [extracellular space]
   Genes: ST2698412247

61. Murein polymerizing transglycosylase 2 (three linked units)
   Two linked disacharide pentapeptide murein units (uncrosslinked, middle of chain) + Undecaprenyl-diphospho-N-acetylmuramoyl-(N-acetylglucosamine)-L-ala-D-glu-meso-2,6-diaminopimeloyl-D-ala-D-ala → H+ + Three linked disacharide pentapeptide murein units (uncrosslinked, middle of chain) + Undecaprenyl diphosphate  (extracellular space)
   Genes: ST2698411822

62. Murein crosslinking transpeptidase 1A:(A2pm->D-ala) (periplasm)
   Three linked disacharide pentapeptide murein units (uncrosslinked, middle of chain) → 2 D-Alanine + Three disacharide linked murein units (pentapeptide crosslinked tetrapeptide (A2pm->D-ala) tetrapeptide corsslinked tetrapeptide (A2pm->D-ala)) (middle of chain)  (extracellular space)
   Genes: ST2698411822

63. Murein D,D-carboxypeptidase (murein5px4px4p) (periplasm), EC 3.4.16.4
   H2O + Three disacharide linked murein units (pentapeptide crosslinked tetrapeptide (A2pm->D-ala) tetrapeptide corsslinked tetrapeptide (A2pm->D-ala)) (middle of chain) → D-Alanine + Three disacharide linked murein units (tetrapeptide crosslinked tetrapeptide (A2pm->D-ala) & tetrapeptide corsslinked tetrapeptide (A2pm->D-ala)) (middle of chain)  (extracellular space)
   Genes: ST2698412197

64. Murein polymerizing transglycosylase
   2 Undecaprenyl-diphospho-N-acetylmuramoyl-(N-acetylglucosamine)-L-ala-D-glu-meso-2,6-diaminopimeloyl-D-ala-D-ala → 2 H+ + Two linked disacharide pentapeptide murein units (uncrosslinked, middle of chain) + 2 Undecaprenyl diphosphate  (extracellular space)
   Genes: ST2698411822

65. Murein crosslinking transpeptidase 1A:(A2pm->D-ala) (periplasm)
   Two linked disacharide pentapeptide murein units (uncrosslinked, middle of chain) → D-Alanine + Two disacharide linked murein units, pentapeptide crosslinked tetrapeptide (A2pm->D-ala) (middle of chain)  (extracellular space)
   Genes: ST2698411822

66. Murein D,D-carboxypeptidase (murein5px4p) (periplasm), EC 3.4.16.4
   H2O + Two disacharide linked murein units, pentapeptide crosslinked tetrapeptide (A2pm->D-ala) (middle of chain) → D-Alanine + Two disacharide linked murein units, tetrapeptide corsslinked tetrapeptide (A2pm->D-ala) (middle of chain)  (extracellular space)
   Genes: ST2698412197

67. Murein crosslinking transpeptidase 1B:(A2pm->A2pm) (periplasm)
   Two linked disacharide pentapeptide murein units (uncrosslinked, middle of chain) → D-Alanyl-D-alanine + Two disacharide linked murein units, pentapeptide corsslinked tripeptide (A2pm->A2pm) (middle of chain)  (extracellular space)
   Genes: ST2698411822

68. Murein D,D-carboxypeptidase (murein5p5p) (periplasm), EC 3.4.16.4
   H2O + Two linked disacharide pentapeptide murein units (uncrosslinked, middle of chain) → D-Alanine + Two linked disacharide pentapeptide and tetrapeptide murein units (uncrosslinked, middle of chain)  (extracellular space)
   Genes: ST2698412197

69. Murein D,D-carboxypeptidase (murein5p4p) (periplasm), EC 3.4.16.4
   H2O + Two linked disacharide pentapeptide and tetrapeptide murein units (uncrosslinked, middle of chain) → D-Alanine + Two linked disacharide tetrapeptide murein units (uncrosslinked, middle of chain)  (extracellular space)
   Genes: ST2698412197

70. Ethanolamine ammonia-lyase, EC 4.3.1.7
   Ethanolamine → Acetaldehyde + Ammonium  (cytosol)
   Genes: G_ST2698411917 or (G_ST2698411916 and ST2698411917)

71. Fatty-acid-CoA ligase (decanoate transport via vectoral Co-A coupling)
   ATP [cytosol] + CoA [cytosol] + Decanoate (n-C10:0) [periplasm] + H+ [periplasm] → AMP [cytosol] + Decanoyl-CoA (n-C10:0CoA) [cytosol] + H+ [cytosol] + Diphosphate [cytosol]
   Genes: G_ST2698409360 or ST2698409758 or ST2698412379 or ST2698413994 or ST2698414171 or ST2698414851 or ST2698415827

72. Fatty-acid-CoA thioesterase (decanoate), EC 3.1.2.2
   Decanoyl-CoA (n-C10:0CoA) + H2O → CoA + Decanoate (n-C10:0) + H+  (cytosol)
   Genes: ST2698413399

73. Fatty-acid-CoA ligase (dodecanoate transport via vectoral Co-A coupling)
   ATP [cytosol] + CoA [cytosol] + Dodecanoate (n-C12:0) [periplasm] + H+ [periplasm] → AMP [cytosol] + Dodecanoyl-CoA (n-C12:0CoA) [cytosol] + H+ [cytosol] + Diphosphate [cytosol]
   Genes: G_ST2698409360 or ST2698409758 or ST2698412379 or ST2698413994 or ST2698414171 or ST2698414851 or ST2698415827

74. Fatty-acid-CoA thioesterase (dodecanoate), EC 3.1.2.2
   Dodecanoyl-CoA (n-C12:0CoA) + H2O → CoA + Dodecanoate (n-C12:0) + H+  (cytosol)
   Genes: ST2698413399

75. Fatty-acid-CoA ligase (tetradecanoate transport via vectoral Co-A coupling)
   ATP [cytosol] + CoA [cytosol] + H+ [periplasm] + Tetradecanoate (n-C14:0) [periplasm] → AMP [cytosol] + H+ [cytosol] + Diphosphate [cytosol] + Tetradecanoyl-CoA (n-C14:0CoA) [cytosol]
   Genes: G_ST2698409360 or ST2698409758 or ST2698412379 or ST2698413994 or ST2698414171 or ST2698414851 or ST2698415827

76. Fatty-acid-CoA thioesterase (tetradecanoate), EC 3.1.2.2
   H2O + Tetradecanoyl-CoA (n-C14:0CoA) → CoA + H+ + Tetradecanoate (n-C14:0)  (cytosol)
   Genes: G_ST2698413123 or ST2698413399

77. Fatty-acid-CoA ligase (tetradecenoate transport via vectoral Co-A coupling)
   ATP [cytosol] + CoA [cytosol] + H+ [periplasm] + Tetradecenoate (n-C14:1) [periplasm] → AMP [cytosol] + H+ [cytosol] + Diphosphate [cytosol] + Tetradecenoyl-CoA (n-C14:1CoA) [cytosol]
   Genes: G_ST2698409360 or ST2698409758 or ST2698412379 or ST2698413994 or ST2698414171 or ST2698414851

78. Fatty-acid-CoA thioesterase (tetradecenoate)
   H2O + Tetradecenoyl-CoA (n-C14:1CoA) → CoA + H+ + Tetradecenoate (n-C14:1)  (cytosol)
   Genes: ST2698413399

79. Fatty-acid-CoA ligase (hexadecanoate transport via vectoral Co-A coupling)
   ATP [cytosol] + CoA [cytosol] + H+ [periplasm] + Hexadecanoate (n-C16:0) [periplasm] → AMP [cytosol] + H+ [cytosol] + Palmitoyl-CoA (n-C16:0CoA) [cytosol] + Diphosphate [cytosol]
   Genes: G_ST2698409360 or ST2698409758 or ST2698412379 or ST2698413994 or ST2698414171 or ST2698414851 or ST2698415827

80. Fatty-acid-CoA thioesterase (hexadecanoate), EC 3.1.2.22
   H2O + Palmitoyl-CoA (n-C16:0CoA) → CoA + H+ + Hexadecanoate (n-C16:0)  (cytosol)
   Genes: G_ST2698413123 or ST2698413399

81. Fatty-acid-CoA ligase (hexadecenoate transport via vectoral Co-A coupling)
   ATP [cytosol] + CoA [cytosol] + H+ [periplasm] + Hexadecenoate (n-C16:1) [periplasm] → AMP [cytosol] + H+ [cytosol] + Hexadecenoyl-CoA (n-C16:1CoA) [cytosol] + Diphosphate [cytosol]
   Genes: G_ST2698409360 or ST2698409758 or ST2698412379 or ST2698413994 or ST2698414171 or ST2698414851

82. Fatty-acid-CoA thioesterase (hexadecenoate)
   H2O + Hexadecenoyl-CoA (n-C16:1CoA) → CoA + H+ + Hexadecenoate (n-C16:1)  (cytosol)
   Genes: G_ST2698413123 or ST2698413399

83. Fatty-acid-CoA ligase (octadecanoate transport via vectoral Co-A coupling)
   ATP [cytosol] + CoA [cytosol] + H+ [periplasm] + Octadecanoate (n-C18:0) [periplasm] → AMP [cytosol] + H+ [cytosol] + Diphosphate [cytosol] + Stearoyl-CoA (n-C18:0CoA) [cytosol]
   Genes: G_ST2698409360 or ST2698409758 or ST2698412379 or ST2698413994 or ST2698414171 or ST2698414851

84. Fatty-acid-CoA thioesterase (octadecanoate), EC 3.1.2.2
   H2O + Stearoyl-CoA (n-C18:0CoA) → CoA + H+ + Octadecanoate (n-C18:0)  (cytosol)
   Genes: ST2698413399

85. Fatty-acid-CoA ligase (octadecenoate transport via vectoral Co-A coupling)
   ATP [cytosol] + CoA [cytosol] + H+ [periplasm] + Octadecenoate (n-C18:1) [periplasm] → AMP [cytosol] + H+ [cytosol] + Octadecenoyl-CoA (n-C18:1CoA) [cytosol] + Diphosphate [cytosol]
   Genes: G_ST2698409360 or ST2698409758 or ST2698412379 or ST2698413994 or ST2698414171 or ST2698414851

86. Fatty-acid-CoA thioesterase (octadecenoate)
   H2O + Octadecenoyl-CoA (n-C18:1CoA) → CoA + H+ + Octadecenoate (n-C18:1)  (cytosol)
   Genes: ST2698413399

87. Fatty-acid-CoA ligase (hexanoate transport via vectoral Co-A coupling)
   ATP [cytosol] + CoA [cytosol] + H+ [periplasm] + Hexanoate (n-C6:0) [periplasm] → AMP [cytosol] + H+ [cytosol] + Hexanoyl-CoA (n-C6:0CoA) [cytosol] + Diphosphate [cytosol]
   Genes: G_ST2698409360 or ST2698409758 or ST2698412379 or ST2698413994 or ST2698414171 or ST2698414851 or ST2698415827

88. Fatty-acid-CoA thioesterase (hexanoate)
   H2O + Hexanoyl-CoA (n-C6:0CoA) → CoA + H+ + Hexanoate (n-C6:0)  (cytosol)
   Genes: ST2698413399

89. Fatty-acid-CoA ligase (octanoate transport via vectoral Co-A coupling)
   ATP [cytosol] + CoA [cytosol] + H+ [periplasm] + Octanoate (n-C8:0) [periplasm] → AMP [cytosol] + H+ [cytosol] + Octanoyl-CoA (n-C8:0CoA) [cytosol] + Diphosphate [cytosol]
   Genes: G_ST2698409360 or ST2698409758 or ST2698412379 or ST2698413994 or ST2698414171 or ST2698414851 or ST2698415827

90. Fatty-acid-CoA thioesterase (octanoate)
   H2O + Octanoyl-CoA (n-C8:0CoA) → CoA + H+ + Octanoate (n-C8:0)  (cytosol)
   Genes: ST2698413399

91. Glucosamine-1-phosphate N-acetyltransferase, EC 2.3.1.157
   Acetyl-CoA + D-Glucosamine 1-phosphate → N-Acetyl-D-glucosamine 1-phosphate + CoA + H+  (cytosol)
   Genes: G_ST2698413037 or ST2698413661

92. UDP-N-acetylglucosamine diphosphorylase, EC 2.7.7.23
   N-Acetyl-D-glucosamine 1-phosphate + H+ + UTP → Diphosphate + UDP-N-acetyl-D-glucosamine  (cytosol)
   Genes: G_ST2698413037 or ST2698413661

93. UDP-N-acetylglucosamine 2-epimerase, EC 5.1.3.14
   UDP-N-acetyl-D-glucosamine ⇌ UDP-N-acetyl-D-mannosamine  (cytosol)
   Genes: ST2698413660

94. UDP-N-acetylglucosamine 1-carboxyvinyltransferase, EC 2.5.1.7
   Phosphoenolpyruvate + UDP-N-acetyl-D-glucosamine → Phosphate + UDP-N-acetyl-3-O-(1-carboxyvinyl)-D-glucosamine  (cytosol)
   Genes: G_ST2698409970 or ST2698413215

95. UDP-N-acetylenolpyruvoylglucosamine reductase, EC 1.3.1.98
   H+ + NADPH + UDP-N-acetyl-3-O-(1-carboxyvinyl)-D-glucosamine → NADP+ + UDP-N-acetylmuramate  (cytosol)
   Genes: ST2698411385

96. UDP-N-acetylmuramoyl-L-alanine synthetase, EC 6.3.2.8
   L-Alanine + ATP + UDP-N-acetylmuramate → ADP + H+ + Phosphate + UDP-N-acetylmuramoyl-L-alanine  (cytosol)
   Genes: ST2698409911

97. UDP-N-acetylmuramoyl-L-alanyl-D-glutamate synthetase, EC 6.3.2.9
   ATP + D-Glutamate + UDP-N-acetylmuramoyl-L-alanine → ADP + H+ + Phosphate + UDP-N-acetylmuramoyl-L-alanyl-D-glutamate  (cytosol)
   Genes: ST2698414404

98. UDP-N-acetylmuramoyl-L-alanyl-D-glutamyl-meso-2,6-diaminopimelate synthetase, EC 6.3.2.13
   Meso-2,6-Diaminoheptanedioate + ATP + UDP-N-acetylmuramoyl-L-alanyl-D-glutamate → ADP + H+ + Phosphate + UDP-N-acetylmuramoyl-L-alanyl-D-gamma-glutamyl-meso-2,6-diaminopimelate  (cytosol)
   Genes: G_ST2698414401 or ST2698415393

99. UTP-glucose-1-phosphate uridylyltransferase (irreversible), EC 2.7.7.9
   D-Glucose 1-phosphate + H+ + UTP → Diphosphate + UDPglucose  (cytosol)
   Genes: G_ST2698408546 or ST2698412942 or ST2698413859 or ST2698415295

100. UDPglucose 6-dehydrogenase, EC 1.1.1.22
   H2O + 2 NAD+ + UDPglucose → 3 H+ + 2 NADH + UDP-D-glucuronate  (cytosol)
   Genes: G_ST2698411276 or ST2698413121 or ST2698415698

101. Glutamine-fructose-6-phosphate transaminase, EC 2.6.1.16
   D-Fructose 6-phosphate + L-Glutamine → D-Glucosamine 6-phosphate + L-Glutamate  (cytosol)
   Genes: G_ST2698411319 or ST2698413383 or ST2698416040

102. Phosphoglucosamine mutase, EC 5.4.2.10
   D-Glucosamine 1-phosphate ⇌ D-Glucosamine 6-phosphate  (cytosol)

103. Glutamate racemase, EC 5.1.1.3
   D-Glutamate ⇌ L-Glutamate  (cytosol)
   Genes: ST2698416059

104. Murein D,D-carboxypeptidase (murein5p3p) (periplasm), EC 3.4.16.4
   H2O + Two linked disacharide pentapeptide and tripeptide murein units (uncrosslinked, middle of chain) → D-Alanine + Two linked disacharide tetrapeptide and tripeptide murein units (uncrosslinked, middle of chain)  (extracellular space)
   Genes: ST2698412197

105. Myo-inositol 1-phosphatase, EC 3.1.3.25
   H2O + 1D-myo-Inositol 1-phosphate → Myo-Inositol + Phosphate  (cytosol)
   Genes: G_ST2698409619 or ST2698410076 or ST2698414489

106. DTDP-4-dehydrorhamnose reductase, EC 1.1.1.133
   DTDP-4-dehydro-6-deoxy-L-mannose + H+ + NADPH → DTDP-L-rhamnose + NADP+  (cytosol)
   Genes: ST2698408240

107. Undecaprenyl-diphosphatase
   H2O + Undecaprenyl diphosphate → H+ + Phosphate + Undecaprenyl phosphate  (cytosol)
   Genes: G_ST2698412545 or ST2698415284 or ST2698415608 or ST2698415674

108. GDP-mannose phyrophosphatase, EC 3.6.1.21
   GDP-D-mannose + H2O → GMP + 2 H+ + D-Mannose 1-phosphate  (cytosol)
   Genes: ST2698412509

109. Mannose-1-phosphate guanylyltransferase (GDP), EC 2.7.7.22
   GDP + H+ + D-Mannose 1-phosphate → GDP-D-mannose + Phosphate  (cytosol)
   Genes: ST2698413133

Genes: G_ST2698408538, ST2698408557, ST2698408876, G_ST2698409491, ST2698414049, ST2698415455, ST2698415830, ST2698411637, G_ST2698410364, ST2698413570, G_ST2698411917, G_ST2698411916, ST2698411917, ST2698411386, ST2698413399, G_ST2698413123, G_ST2698409360, ST2698409758, ST2698412379, ST2698413994, ST2698414171, ST2698414851, ST2698415827, G_ST2698413037, ST2698413661, G_ST2698408546, ST2698412942, ST2698413859, ST2698415295, ST2698412509, G_ST2698411319, ST2698413383, ST2698416040, ST2698416059, ST2698413133, ST2698411822, ST2698412197, G_ST2698409619, ST2698410076, ST2698414489, ST2698414403, ST2698408240, G_ST2698414401, ST2698415393, ST2698412247, ST2698413660, G_ST2698409970, ST2698413215, ST2698414406, ST2698414404, ST2698409911, ST2698411385, G_ST2698412545, ST2698415284, ST2698415608, ST2698415674, G_ST2698411276, ST2698413121, ST2698415698, ST2698414402

Subsystem: Cell Envelope Biosynthesis